A KEGG organism pathway
Organism: Comamonas antarctica (Prokaryotes > Bacteria > Betaproteobacteria > Comamonas)
Genes are placed on KEGG's reference pathway by orthology. The organism may not use every step.

## Reaction sequence 1
Step 1: Pyruvate => (S)-2-Acetolactate. (S)-2-Acetolactate + CO2 <=> 2 Pyruvate (R00226, EC 2.2.1.6). Catalysed by acetolactate synthase I/II/III large subunit: HUK68_12750, HUK68_13310, ilvB (HUK68_21210), HUK68_21810; acetolactate synthase I/III small subunit: ilvN (HUK68_12745).
Step 2: (S)-2-Acetolactate <=> 3-Hydroxy-3-methyl-2-oxobutanoic acid (R05071, EC 1.1.1.86). Catalysed by ketol-acid reductoisomerase: ilvC (HUK68_12740).
Step 3: 3-Hydroxy-3-methyl-2-oxobutanoic acid => (R)-2,3-Dihydroxy-3-methylbutanoate. (R)-2,3-Dihydroxy-3-methylbutanoate + NADP+ <=> 3-Hydroxy-3-methyl-2-oxobutanoic acid + NADPH + H+ (R04440, EC 1.1.1.86). Catalysed by ketol-acid reductoisomerase: ilvC.
* Alternative to steps 2-3: (S)-2-Acetolactate => (R)-2,3-Dihydroxy-3-methylbutanoate. (R)-2,3-Dihydroxy-3-methylbutanoate + NADP+ <=> (S)-2-Acetolactate + NADPH + H+ (R04439, EC 1.1.1.86). Catalysed by ketol-acid reductoisomerase: ilvC.
Step 4: (R)-2,3-Dihydroxy-3-methylbutanoate => 3-Methyl-2-oxobutanoic acid. (R)-2,3-Dihydroxy-3-methylbutanoate <=> 3-Methyl-2-oxobutanoic acid + H2O (R04441, EC 4.2.1.9). Catalysed by dihydroxy-acid dehydratase: HUK68_06020, ilvD (HUK68_12335).
Step 5: 3-Methyl-2-oxobutanoic acid <=> L-Valine. L-Valine + 2-Oxoglutarate <=> 3-Methyl-2-oxobutanoic acid + L-Glutamate (R01214, EC 2.6.1.42). Catalysed by branched-chain amino acid aminotransferase: HUK68_18340.
Step 6: New starting compound: 2-Oxobutanoate => (S)-2-Aceto-2-hydroxybutanoate. Pyruvate + 2-Oxobutanoate <=> (S)-2-Aceto-2-hydroxybutanoate + CO2 (R08648, EC 2.2.1.6). Catalysed by acetolactate synthase I/II/III large subunit: HUK68_12750, HUK68_13310, ilvB, HUK68_21810; acetolactate synthase I/III small subunit: ilvN.
Step 7: (S)-2-Aceto-2-hydroxybutanoate <=> (R)-3-Hydroxy-3-methyl-2-oxopentanoate (R05069, EC 1.1.1.86). Catalysed by ketol-acid reductoisomerase: ilvC.
Step 8: (R)-3-Hydroxy-3-methyl-2-oxopentanoate => (R)-2,3-Dihydroxy-3-methylpentanoate. (R)-2,3-Dihydroxy-3-methylpentanoate + NADP+ <=> (R)-3-Hydroxy-3-methyl-2-oxopentanoate + NADPH + H+ (R05068, EC 1.1.1.86). Catalysed by ketol-acid reductoisomerase: ilvC.
Step 9: (R)-2,3-Dihydroxy-3-methylpentanoate => (S)-3-Methyl-2-oxopentanoic acid. (R)-2,3-Dihydroxy-3-methylpentanoate <=> (S)-3-Methyl-2-oxopentanoic acid + H2O (R05070, EC 4.2.1.9). Catalysed by dihydroxy-acid dehydratase: HUK68_06020, ilvD.
Step 10: (S)-3-Methyl-2-oxopentanoic acid <=> L-Isoleucine. L-Isoleucine + 2-Oxoglutarate <=> (S)-3-Methyl-2-oxopentanoic acid + L-Glutamate (R02199, EC 2.6.1.42). Catalysed by branched-chain amino acid aminotransferase: HUK68_18340.

## Reaction sequence 2
Step 1: Oxaloacetate + Acetyl-CoA => Citrate. Citrate + CoA <=> Acetyl-CoA + H2O + Oxaloacetate (R00351, EC 2.3.3.1). Catalysed by citrate synthase: HUK68_05945, HUK68_19660, HUK68_21655.
Step 2: Citrate => Isocitrate. Citrate <=> cis-Aconitate + H2O (R01325, EC 4.2.1.3). Catalysed by aconitate hydratase: HUK68_06010, acnA (HUK68_21770); aconitate hydratase 2 / 2-methylisocitrate dehydratase: acnB (HUK68_06000). Then: Isocitrate <=> cis-Aconitate + H2O (R01900, EC 4.2.1.3). Catalysed by aconitate hydratase: HUK68_06010, acnA; aconitate hydratase 2 / 2-methylisocitrate dehydratase: acnB. Alternatively: Citrate <=> Isocitrate (R01324, EC 4.2.1.3). Catalysed by aconitate hydratase: HUK68_06010, acnA; aconitate hydratase 2 / 2-methylisocitrate dehydratase: acnB.
Step 3: Isocitrate => 2-Oxoglutarate. Isocitrate + NADP+ <=> Oxalosuccinate + NADPH + H+ (R01899, EC 1.1.1.42). Catalysed by isocitrate dehydrogenase: HUK68_08635, icd (HUK68_08645). Then: Oxalosuccinate <=> 2-Oxoglutarate + CO2 (R00268, EC 1.1.1.42). Catalysed by isocitrate dehydrogenase: HUK68_08635, icd. Alternatively: Isocitrate + NADP+ <=> 2-Oxoglutarate + CO2 + NADPH + H+ (R00267, EC 1.1.1.42). Catalysed by isocitrate dehydrogenase: HUK68_08635, icd.

## Reaction sequence 3
Step 1: L-Glutamate => N-Acetyl-L-glutamate. Acetyl-CoA + L-Glutamate <=> CoA + N-Acetyl-L-glutamate (R00259, EC 2.3.1.1). Catalysed by glutamate N-acetyltransferase / amino-acid N-acetyltransferase: argJ (HUK68_15755); amino-acid N-acetyltransferase: argA (HUK68_11065); N-acetylglutamate synthase: HUK68_19735.
Step 2: N-Acetyl-L-glutamate => N-Acetyl-L-glutamate 5-phosphate. ATP + N-Acetyl-L-glutamate <=> ADP + N-Acetyl-L-glutamate 5-phosphate (R02649, EC 2.7.2.8). Catalysed by acetylglutamate kinase: argB (HUK68_02035).
Step 3: N-Acetyl-L-glutamate 5-phosphate => N-Acetyl-L-glutamate 5-semialdehyde. N-Acetyl-L-glutamate 5-semialdehyde + Orthophosphate + NADP+ <=> N-Acetyl-L-glutamate 5-phosphate + NADPH + H+ (R03443, EC 1.2.1.38). Catalysed by N-acetyl-gamma-glutamyl-phosphate reductase: argC (HUK68_00525).
Step 4: N-Acetyl-L-glutamate 5-semialdehyde => N-Acetylornithine. N-Acetylornithine + 2-Oxoglutarate <=> N-Acetyl-L-glutamate 5-semialdehyde + L-Glutamate (R02283, EC 2.6.1.11). Catalysed by acetylornithine/N-succinyldiaminopimelate aminotransferase: HUK68_05125.
Step 5: N-Acetylornithine => L-Ornithine. N-Acetylornithine + L-Glutamate <=> L-Ornithine + N-Acetyl-L-glutamate (R02282, EC 2.3.1.35). Catalysed by glutamate N-acetyltransferase / amino-acid N-acetyltransferase: argJ.

## Reaction sequence 4
Step 1: 3-Methyl-2-oxobutanoic acid + Acetyl-CoA => alpha-Isopropylmalate. alpha-Isopropylmalate + CoA <=> Acetyl-CoA + 3-Methyl-2-oxobutanoic acid + H2O (R01213, EC 2.3.3.13). Catalysed by 2-isopropylmalate synthase: leuA (HUK68_12730).
Step 2: alpha-Isopropylmalate => (2R,3S)-3-Isopropylmalate. alpha-Isopropylmalate <=> 2-Isopropylmaleate + H2O (R03968, EC 4.2.1.33). Catalysed by 3-isopropylmalate/(R)-2-methylmalate dehydratase large subunit: HUK68_03985, leuC (HUK68_07235), leuC (HUK68_14525), HUK68_20045; 3-isopropylmalate/(R)-2-methylmalate dehydratase small subunit: HUK68_03980, leuD (HUK68_07240), leuD (HUK68_14530). Then: (2R,3S)-3-Isopropylmalate <=> 2-Isopropylmaleate + H2O (R04001, EC 4.2.1.33). Catalysed by 3-isopropylmalate/(R)-2-methylmalate dehydratase large subunit: HUK68_03985, leuC, HUK68_20045; 3-isopropylmalate/(R)-2-methylmalate dehydratase small subunit: HUK68_03980, leuD.
Step 3: (2R,3S)-3-Isopropylmalate => 4-Methyl-2-oxopentanoate. (2R,3S)-3-Isopropylmalate + NAD+ <=> (2S)-2-Isopropyl-3-oxosuccinate + NADH + H+ (R04426, EC 1.1.1.85). Catalysed by 3-isopropylmalate dehydrogenase: leuB (HUK68_14535). Then: 4-Methyl-2-oxopentanoate + CO2 <=> (2S)-2-Isopropyl-3-oxosuccinate (R01652). Non-enzymatic.

## Reaction sequence 5 (genes listed for only part of it)
Step 1: Pyruvate => (R)-2-Methylmalate. Reaction R07399. No gene is listed for this step.
Step 2: (R)-2-Methylmalate => 2-Methylmaleate. (R)-2-Methylmalate <=> 2-Methylmaleate + H2O (R03896, EC 4.2.1.35). Catalysed by 3-isopropylmalate/(R)-2-methylmalate dehydratase large subunit: HUK68_03985, leuC, HUK68_20045; 3-isopropylmalate/(R)-2-methylmalate dehydratase small subunit: HUK68_03980, leuD.
Step 3: 2-Methylmaleate => D-erythro-3-Methylmalate. 2-Methylmaleate + H2O <=> D-erythro-3-Methylmalate (R03898, EC 4.2.1.35). Catalysed by 3-isopropylmalate/(R)-2-methylmalate dehydratase large subunit: HUK68_03985, leuC, HUK68_20045; 3-isopropylmalate/(R)-2-methylmalate dehydratase small subunit: HUK68_03980, leuD.
Step 4: D-erythro-3-Methylmalate => 2-Oxobutanoate. 2-Oxobutanoate + CO2 + NADH + H+ <=> D-erythro-3-Methylmalate + NAD+ (R00994, EC 1.1.1.85). Catalysed by 3-isopropylmalate dehydrogenase: leuB.

## Further reactions
* L-Aspartate => 4-Phospho-L-aspartate. ATP + L-Aspartate <=> ADP + 4-Phospho-L-aspartate (R00480, EC 2.7.2.4). Catalysed by aspartate kinase: HUK68_06345.
* 4-Phospho-L-aspartate => L-Aspartate 4-semialdehyde. L-Aspartate 4-semialdehyde + Orthophosphate + NADP+ <=> 4-Phospho-L-aspartate + NADPH + H+ (R02291, EC 1.2.1.11). Catalysed by aspartate-semialdehyde dehydrogenase: asd (HUK68_14550).
* 2-Oxoglutarate <=> L-Glutamate. L-Alanine + 2-Oxoglutarate <=> Pyruvate + L-Glutamate (R00258, EC 2.6.1.2). Catalysed by alanine-synthesizing transaminase: HUK68_14445.
* 2-Oxoglutarate => Succinyl-CoA. 2-Oxoglutarate + CoA + NAD+ <=> Succinyl-CoA + CO2 + NADH + H+ (R08549, EC 1.2.1.105). Catalysed by 2-oxoglutarate dehydrogenase E1 component: HUK68_08545; dihydrolipoyl dehydrogenase: lpdA (HUK68_08555), HUK68_08805, lpdA (HUK68_09140); 2-oxoglutarate dehydrogenase E2 component (dihydrolipoamide succinyltransferase): odhB (HUK68_08550).
* 2-Oxoadipate => Glutaryl-CoA. 2-Oxoadipate + CoA + NAD+ <=> Glutaryl-CoA + CO2 + NADH + H+ (R01933, EC 1.2.1.-). Catalysed by dihydrolipoyl dehydrogenase: lpdA, HUK68_08805; 2-oxoglutarate dehydrogenase E2 component (dihydrolipoamide succinyltransferase): odhB.
* 2-Oxoadipate <=> L-2-Aminoadipate. L-2-Aminoadipate + 2-Oxoglutarate <=> 2-Oxoadipate + L-Glutamate (R01939, EC 2.6.1.39). Catalysed by 2-aminoadipate transaminase: HUK68_12120, HUK68_17445.
* Pyruvate => Acetyl-CoA. Pyruvate + CoA + NAD+ <=> Acetyl-CoA + CO2 + NADH + H+ (R00209, EC 1.2.1.104). Catalysed by pyruvate dehydrogenase E1 component: aceE (HUK68_09130); dihydrolipoyl dehydrogenase: lpdA, HUK68_08805; pyruvate dehydrogenase E2 component (dihydrolipoyllysine-residue acetyltransferase): aceF (HUK68_09135), HUK68_11400.
* 3-Methyl-2-oxobutanoic acid => 2-Methylpropanoyl-CoA. 3-Methyl-2-oxobutanoic acid + CoA + NAD+ <=> 2-Methylpropanoyl-CoA + CO2 + NADH + H+ (R01210, EC 1.2.1.25). Catalysed by dihydrolipoyl dehydrogenase: lpdA, HUK68_08805.
* 2-Oxobutanoate <=> (S)-2-Aminobutanoate. (S)-2-Aminobutanoate + 2-Oxoglutarate <=> 2-Oxobutanoate + L-Glutamate (R10991, EC 2.6.1.42). Catalysed by branched-chain amino acid aminotransferase: HUK68_18340.
* (S)-3-Methyl-2-oxopentanoic acid => (S)-2-Methylbutanoyl-CoA. (S)-3-Methyl-2-oxopentanoic acid + CoA + NAD+ <=> (S)-2-Methylbutanoyl-CoA + CO2 + NADH + H+ (R03171, EC 1.2.1.25). Catalysed by dihydrolipoyl dehydrogenase: lpdA, HUK68_08805.
* alpha-Isopropylmalate => (2R,3S)-3-Isopropylmalate. (2R,3S)-3-Isopropylmalate <=> alpha-Isopropylmalate (R10170, EC 4.2.1.33). Catalysed by 3-isopropylmalate/(R)-2-methylmalate dehydratase large subunit: HUK68_03985, leuC, HUK68_20045; 3-isopropylmalate/(R)-2-methylmalate dehydratase small subunit: HUK68_03980, leuD.
* (2R,3S)-3-Isopropylmalate => 4-Methyl-2-oxopentanoate. (2R,3S)-3-Isopropylmalate + NAD+ <=> 4-Methyl-2-oxopentanoate + CO2 + NADH + H+ (R10052, EC 1.1.1.85). Catalysed by 3-isopropylmalate dehydrogenase: leuB.
* 4-Methyl-2-oxopentanoate <=> L-Leucine. L-Leucine + 2-Oxoglutarate <=> 4-Methyl-2-oxopentanoate + L-Glutamate (R01090, EC 2.6.1.42). Catalysed by branched-chain amino acid aminotransferase: HUK68_18340.
* 4-Methyl-2-oxopentanoate => 3-Methylbutanoyl-CoA. 4-Methyl-2-oxopentanoate + CoA + NAD+ <=> 3-Methylbutanoyl-CoA + CO2 + NADH + H+ (R01651, EC 1.2.1.25). Catalysed by dihydrolipoyl dehydrogenase: lpdA, HUK68_08805.
* L-Alanine <=> Pyruvate. L-Alanine + Glyoxylate <=> Pyruvate + Glycine (R00369, EC 2.6.1.-). Catalysed by 2-aminoadipate transaminase: HUK68_12120, HUK68_17445.
* 2-(2'-Methylthio)ethylmalic acid <=> 3-(2'-Methylthio)ethylmalic acid (R08620, EC 4.2.1.170). Catalysed by 3-isopropylmalate/(R)-2-methylmalate dehydratase large subunit: HUK68_03985, leuC, HUK68_20045.
* Links 2-Oxo-5-methylthiopentanoic acid and Homomethionine. 2-Oxo-5-methylthiopentanoic acid + L-Amino acid <=> Homomethionine + 2-Oxo acid (R08622, EC 2.6.1.-). Catalysed by branched-chain amino acid aminotransferase: HUK68_18340.
* 2-(3'-Methylthio)propylmalic acid <=> 3-(3'-Methylthio)propylmalic acid (R08624, EC 4.2.1.170). Catalysed by 3-isopropylmalate/(R)-2-methylmalate dehydratase large subunit: HUK68_03985, leuC, HUK68_20045.
* Links 2-Oxo-6-methylthiohexanoic acid and Dihomomethionine. 2-Oxo-6-methylthiohexanoic acid + L-Amino acid <=> Dihomomethionine + 2-Oxo acid (R08626, EC 2.6.1.-). Catalysed by branched-chain amino acid aminotransferase: HUK68_18340.
* 2-(4'-Methylthio)butylmalic acid <=> 3-(4'-Methylthio)butylmalic acid (R08628, EC 4.2.1.170). Catalysed by 3-isopropylmalate/(R)-2-methylmalate dehydratase large subunit: HUK68_03985, leuC, HUK68_20045.
* 2-(5'-Methylthio)pentylmalic acid <=> 3-(5'-Methylthio)pentylmalic acid (R08634, EC 4.2.1.170). Catalysed by 3-isopropylmalate/(R)-2-methylmalate dehydratase large subunit: HUK68_03985, leuC, HUK68_20045.
* 2-(6'-Methylthio)hexylmalic acid <=> 3-(6'-Methylthio)hexylmalic acid (R08641, EC 4.2.1.170). Catalysed by 3-isopropylmalate/(R)-2-methylmalate dehydratase large subunit: HUK68_03985, leuC, HUK68_20045.
* 2-(7'-Methylthio)heptylmalic acid <=> 3-(7'-Methylthio)heptylmalic acid (R08645, EC 4.2.1.170). Catalysed by 3-isopropylmalate/(R)-2-methylmalate dehydratase large subunit: HUK68_03985, leuC, HUK68_20045.

The pathway described above: 2-Oxocarboxylic acid metabolism - Comamonas antarctica
KEGG pathway aant01210
Class: Pathway map

2-Oxocarboxylic acids, also called 2-oxo acids and alpha-keto acids, are the most elementary set of metabolites that includes pyruvate (2-oxopropanoate), 2-oxobutanoate, oxaloacetate (2-oxosuccinate) and 2-oxoglutarate. This diagram illustrates the architecture of chain extension and modification reaction modules for 2-oxocarboxylic acids. The chain extension module RM001 is a tricarboxylic pathway where acetyl-CoA derived carbon is used to extend the chain length by one. The chain modification modules RM002 (including RM032) and RM033, together with a reductive amination step (RC00006 or RC00036), generate basic and branched-chain amino acids, respectively. The modification module RM030 is used in the biosynthesis of glucosinolates, a class of plant secondary metabolites, for conversion to oxime followed by addition of thio-glucose moiety. Furthermore, the chain extension from 2-oxoadipate to 2-oxosuberate is followed by coenzyme B biosynthesis in methonogenic archaea.

## Modules complete in this genome
* Valine/isoleucine biosynthesis, pyruvate => valine / 2-oxobutanoate => isoleucine (M00019)
* Ornithine biosynthesis, glutamate => ornithine (M00028)
* Citrate cycle, first carbon oxidation, oxaloacetate => 2-oxoglutarate (M00010)
* Citrate cycle, second carbon oxidation, 2-oxoglutarate => oxaloacetate (M00011)
* Leucine biosynthesis, 2-oxoisovalerate => 2-oxoisocaproate (M00432)
* Pyruvate oxidation, pyruvate => acetyl-CoA (M00307)
